Fructose and mannose metabolism in an organism or community that the file does not name
Subsystem of SRR9274845.asm1 (Gibbons-Lab/2021_microbiome_course_data), a genome-scale metabolic model of an organism or community that the file does not name. It holds 7 reactions and 8 genes.
The model file names no subsystems; reactions are grouped by the subsystem or pathway that their identifiers have in BiGG, VMH, KEGG or MetaCyc, so a group may be only a fragment of its pathway.

1. A6PAG
   ATP + D-Galactose -> ADP + D-Galactose 6-phosphate + H+  (cytosol)

2. CD6P
   CTP + D-Fructose 6-phosphate -> CDP + D-Fructose 1,6-bisphosphate + H+  (cytosol)
   Genes: k141_112_69

3. D Fructose 1 phosphate D glyceraldehyde 3 phosphate lyase (FBA2), EC 4.1.2.13
   D-Fructose 1-phosphate <-> Dihydroxyacetone phosphate + D-Glyceraldehyde  (cytosol)
   Genes: k141_50_55

4. ID6P
   D-Fructose 6-phosphate + ITP -> D-Fructose 1,6-bisphosphate + H+ + IDP  (cytosol)
   Genes: k141_112_69

5. Mannose 1 phosphate guanylyltransferase (MAN1PT), EC 2.7.7.13
   GTP + H+ + D-Mannose 1-phosphate -> GDP-D-mannose + Diphosphate  (cytosol)
   Genes: k141_107_112 or k141_10_83 or k141_25_35

6. D sorbitol dehydrogenase  D fructose producing (SBTD_D2), EC 1.1.1.14, 1.1.1.15
   NAD+ + D-Sorbitol -> D-Fructose + H+ + NADH  (cytosol)
   Genes: k141_70_12 or k141_7_67 or k141_86_62

7. UTP:D-fructose-6-phosphate 1-phosphotransferase EC:2.7.1.11 (r0191)
   D-Fructose 6-phosphate + UTP -> D-Fructose 1,6-bisphosphate + H+ + UDP  (cytosol)
   Genes: k141_112_69